D-Allulose Degradation (SMP0406287)

Organism: Kingella oralis ATCC 51147
Category: Metabolite Pathway / Metabolic
Propagated by homology from SMP0000845

Description
D-allose can be used as source of carbon for E.coli. D-allose is imported into E.coli by D-allose ABC transporter without phosphorylation. Allose-6-phosphate isomerase and allulose-6-phosphate 3-epimerase catalyze the remaining reactions resulting in D-allulose 6 phosphate and Beta-D-fructofuranose 6-phosphate respectively. Once Beta D fructofuranose 6-phosphate is synthesized, it can be used in the glycolysis and pyruvatedehydrogenase pathway.